ecModel (SysBioChalmers/EnzymeConstrained_humanModels): Transport, extracellular (part 5 of 17)
Organism: Homo sapiens
3225 reactions and 372 genes.
The model file names no subsystems; reactions are grouped by the subsystem or pathway that their identifiers have in BiGG, VMH, KEGG or MetaCyc, so a group may be only a fragment of its pathway.

672. (reversible) (HMR_6029_REV)
   (R)-3-hydroxybutanoate [extracellular] + AKG [cytosol] => (R)-3-hydroxybutanoate [cytosol] + AKG [extracellular]
   Genes: SLC16A8 or SLC16A6 or SLC16A7 or SLC16A3 or SLC16A1 or SLC16A4 or SLC16A5

673. HMR_6041
   (R)-3-hydroxybutanoate [cytosol] + formate [extracellular] => (R)-3-hydroxybutanoate [extracellular] + formate [cytosol]
   Genes: SLC16A8 or SLC16A6 or SLC16A7 or SLC16A3 or SLC16A1 or SLC16A4 or SLC16A5

674. (reversible) (HMR_6036_REV)
   (R)-3-hydroxybutanoate [extracellular] + acetate [cytosol] => (R)-3-hydroxybutanoate [cytosol] + acetate [extracellular]
   Genes: SLC16A8 or SLC16A6 or SLC16A7 or SLC16A3 or SLC16A1 or SLC16A4 or SLC16A5

675. HMR_6045
   (R)-3-hydroxybutanoate [cytosol] + propanoate [extracellular] => (R)-3-hydroxybutanoate [extracellular] + propanoate [cytosol]
   Genes: SLC16A8 or SLC16A6 or SLC16A7 or SLC16A3 or SLC16A1 or SLC16A4 or SLC16A5

676. (reversible) (HMR_6041_REV)
   (R)-3-hydroxybutanoate [extracellular] + formate [cytosol] => (R)-3-hydroxybutanoate [cytosol] + formate [extracellular]
   Genes: SLC16A8 or SLC16A6 or SLC16A7 or SLC16A3 or SLC16A1 or SLC16A4 or SLC16A5

677. HMR_6047
   (R)-3-hydroxybutanoate [cytosol] + acetoacetate [extracellular] => (R)-3-hydroxybutanoate [extracellular] + acetoacetate [cytosol]
   Genes: SLC16A8 or SLC16A6 or SLC16A7 or SLC16A3 or SLC16A1 or SLC16A4 or SLC16A5

678. (reversible) (HMR_6045_REV)
   (R)-3-hydroxybutanoate [extracellular] + propanoate [cytosol] => (R)-3-hydroxybutanoate [cytosol] + propanoate [extracellular]
   Genes: SLC16A8 or SLC16A6 or SLC16A7 or SLC16A3 or SLC16A1 or SLC16A4 or SLC16A5

679. HMR_6050
   (R)-3-hydroxybutanoate [cytosol] + L-lactate [extracellular] => (R)-3-hydroxybutanoate [extracellular] + L-lactate [cytosol]
   Genes: SLC16A8 or SLC16A6 or SLC16A7 or SLC16A3 or SLC16A1 or SLC16A4 or SLC16A5

680. (reversible) (HMR_6047_REV)
   (R)-3-hydroxybutanoate [extracellular] + acetoacetate [cytosol] => (R)-3-hydroxybutanoate [cytosol] + acetoacetate [extracellular]
   Genes: SLC16A8 or SLC16A6 or SLC16A7 or SLC16A3 or SLC16A1 or SLC16A4 or SLC16A5

681. HMR_6052
   (R)-3-hydroxybutanoate [cytosol] + butyrate [extracellular] => (R)-3-hydroxybutanoate [extracellular] + butyrate [cytosol]
   Genes: SLC16A8 or SLC16A6 or SLC16A7 or SLC16A3 or SLC16A1 or SLC16A4 or SLC16A5

682. (reversible) (HMR_6050_REV)
   (R)-3-hydroxybutanoate [extracellular] + L-lactate [cytosol] => (R)-3-hydroxybutanoate [cytosol] + L-lactate [extracellular]
   Genes: SLC16A8 or SLC16A6 or SLC16A7 or SLC16A3 or SLC16A1 or SLC16A4 or SLC16A5

683. HMR_6053
   (R)-3-hydroxybutanoate [cytosol] + retinoate [extracellular] => (R)-3-hydroxybutanoate [extracellular] + retinoate [cytosol]
   Genes: SLC16A8 or SLC16A6 or SLC16A7 or SLC16A3 or SLC16A1 or SLC16A4 or SLC16A5

684. (reversible) (HMR_6052_REV)
   (R)-3-hydroxybutanoate [extracellular] + butyrate [cytosol] => (R)-3-hydroxybutanoate [cytosol] + butyrate [extracellular]
   Genes: SLC16A8 or SLC16A6 or SLC16A7 or SLC16A3 or SLC16A1 or SLC16A4 or SLC16A5

685. Major Facilitator (Mfs) Tcdb:2.A.1.13.1 (reversible) (r2133_REV)
   (R)-3-hydroxybutanoate [cytosol] + 2-hydroxybutyrate [extracellular] => (R)-3-hydroxybutanoate [extracellular] + 2-hydroxybutyrate [cytosol]
   Genes: SLC16A1

686. (reversible) (HMR_6053_REV)
   (R)-3-hydroxybutanoate [extracellular] + retinoate [cytosol] => (R)-3-hydroxybutanoate [cytosol] + retinoate [extracellular]
   Genes: SLC16A8 or SLC16A6 or SLC16A7 or SLC16A3 or SLC16A1 or SLC16A4 or SLC16A5

687. HMR_6005
   acetoacetate [cytosol] + retinoate [extracellular] => acetoacetate [extracellular] + retinoate [cytosol]
   Genes: SLC16A8 or SLC16A6 or SLC16A7 or SLC16A3 or SLC16A1 or SLC16A4 or SLC16A5

688. HMR_4976
   acetoacetate [extracellular] + H+ [extracellular] => acetoacetate [cytosol] + H+ [cytosol]
   Genes: SLC16A8 or SLC16A6 or SLC16A7 or SLC16A3 or SLC16A1 or SLC16A4 or SLC16A5

689. HMR_6000
   acetoacetate [cytosol] + pyruvate [extracellular] => acetoacetate [extracellular] + pyruvate [cytosol]
   Genes: SLC16A8 or SLC16A6 or SLC16A7 or SLC16A3 or SLC16A1 or SLC16A4 or SLC16A5

690. HMR_6004
   acetoacetate [extracellular] + L-lactate [cytosol] => acetoacetate [cytosol] + L-lactate [extracellular]
   Genes: SLC16A8 or SLC16A6 or SLC16A7 or SLC16A3 or SLC16A1 or SLC16A4 or SLC16A5

691. HMR_6002
   acetoacetate [cytosol] + formate [extracellular] => acetoacetate [extracellular] + formate [cytosol]
   Genes: SLC16A8 or SLC16A6 or SLC16A7 or SLC16A3 or SLC16A1 or SLC16A4 or SLC16A5

692. HMR_6006
   2-hydroxybutyrate [cytosol] + acetoacetate [extracellular] => 2-hydroxybutyrate [extracellular] + acetoacetate [cytosol]
   Genes: SLC16A8 or SLC16A6 or SLC16A7 or SLC16A3 or SLC16A1 or SLC16A4 or SLC16A5

693. HMR_8075
   2-hydroxybutyrate [extracellular] + H+ [extracellular] => 2-hydroxybutyrate [cytosol] + H+ [cytosol]
   Genes: SLC16A7 or SLC16A3 or SLC16A1

694. HMR_6007
   2-hydroxybutyrate [cytosol] + pyruvate [extracellular] => 2-hydroxybutyrate [extracellular] + pyruvate [cytosol]
   Genes: SLC16A8 or SLC16A6 or SLC16A7 or SLC16A3 or SLC16A1 or SLC16A4 or SLC16A5

695. Major Facilitator (Mfs) Tcdb:2.A.1.13.1 (r2085)
   2-hydroxybutyrate [extracellular] + acetoacetate [cytosol] => 2-hydroxybutyrate [cytosol] + acetoacetate [extracellular]
   Genes: SLC16A1

696. HMR_6009
   2-hydroxybutyrate [cytosol] + formate [extracellular] => 2-hydroxybutyrate [extracellular] + formate [cytosol]
   Genes: SLC16A8 or SLC16A6 or SLC16A7 or SLC16A3 or SLC16A1 or SLC16A4 or SLC16A5

697. (reversible) (HMR_6006_REV)
   2-hydroxybutyrate [extracellular] + acetoacetate [cytosol] => 2-hydroxybutyrate [cytosol] + acetoacetate [extracellular]
   Genes: SLC16A8 or SLC16A6 or SLC16A7 or SLC16A3 or SLC16A1 or SLC16A4 or SLC16A5

698. HMR_6010
   2-hydroxybutyrate [cytosol] + propanoate [extracellular] => 2-hydroxybutyrate [extracellular] + propanoate [cytosol]
   Genes: SLC16A8 or SLC16A6 or SLC16A7 or SLC16A3 or SLC16A1 or SLC16A4 or SLC16A5

699. (reversible) (HMR_6007_REV)
   2-hydroxybutyrate [extracellular] + pyruvate [cytosol] => 2-hydroxybutyrate [cytosol] + pyruvate [extracellular]
   Genes: SLC16A8 or SLC16A6 or SLC16A7 or SLC16A3 or SLC16A1 or SLC16A4 or SLC16A5

700. HMR_6011
   2-hydroxybutyrate [cytosol] + L-lactate [extracellular] => 2-hydroxybutyrate [extracellular] + L-lactate [cytosol]
   Genes: SLC16A8 or SLC16A6 or SLC16A7 or SLC16A3 or SLC16A1 or SLC16A4 or SLC16A5

701. (reversible) (HMR_6008_REV)
   2-hydroxybutyrate [extracellular] + acetate [cytosol] => 2-hydroxybutyrate [cytosol] + acetate [extracellular]
   Genes: SLC16A8 or SLC16A6 or SLC16A7 or SLC16A3 or SLC16A1 or SLC16A4 or SLC16A5

702. HMR_6012
   2-hydroxybutyrate [cytosol] + butyrate [extracellular] => 2-hydroxybutyrate [extracellular] + butyrate [cytosol]
   Genes: SLC16A8 or SLC16A6 or SLC16A7 or SLC16A3 or SLC16A1 or SLC16A4 or SLC16A5

703. (reversible) (HMR_6009_REV)
   2-hydroxybutyrate [extracellular] + formate [cytosol] => 2-hydroxybutyrate [cytosol] + formate [extracellular]
   Genes: SLC16A8 or SLC16A6 or SLC16A7 or SLC16A3 or SLC16A1 or SLC16A4 or SLC16A5

704. HMR_6013
   2-hydroxybutyrate [cytosol] + retinoate [extracellular] => 2-hydroxybutyrate [extracellular] + retinoate [cytosol]
   Genes: SLC16A8 or SLC16A6 or SLC16A7 or SLC16A3 or SLC16A1 or SLC16A4 or SLC16A5

705. (reversible) (HMR_6010_REV)
   2-hydroxybutyrate [extracellular] + propanoate [cytosol] => 2-hydroxybutyrate [cytosol] + propanoate [extracellular]
   Genes: SLC16A8 or SLC16A6 or SLC16A7 or SLC16A3 or SLC16A1 or SLC16A4 or SLC16A5

706. HMR_6030
   2-hydroxybutyrate [cytosol] + AKG [extracellular] => 2-hydroxybutyrate [extracellular] + AKG [cytosol]
   Genes: SLC16A8 or SLC16A6 or SLC16A7 or SLC16A3 or SLC16A1 or SLC16A4 or SLC16A5

707. (reversible) (HMR_6011_REV)
   2-hydroxybutyrate [extracellular] + L-lactate [cytosol] => 2-hydroxybutyrate [cytosol] + L-lactate [extracellular]
   Genes: SLC16A8 or SLC16A6 or SLC16A7 or SLC16A3 or SLC16A1 or SLC16A4 or SLC16A5

708. (reversible) (HMR_6054_REV)
   (R)-3-hydroxybutanoate [extracellular] + 2-hydroxybutyrate [cytosol] => (R)-3-hydroxybutanoate [cytosol] + 2-hydroxybutyrate [extracellular]
   Genes: SLC16A8 or SLC16A6 or SLC16A7 or SLC16A3 or SLC16A1 or SLC16A4 or SLC16A5

709. (reversible) (HMR_6012_REV)
   2-hydroxybutyrate [extracellular] + butyrate [cytosol] => 2-hydroxybutyrate [cytosol] + butyrate [extracellular]
   Genes: SLC16A8 or SLC16A6 or SLC16A7 or SLC16A3 or SLC16A1 or SLC16A4 or SLC16A5

710. Major Facilitator (Mfs) Tcdb:2.A.1.13.1 (reversible) (r2085_REV)
   2-hydroxybutyrate [cytosol] + acetoacetate [extracellular] => 2-hydroxybutyrate [extracellular] + acetoacetate [cytosol]
   Genes: SLC16A1

711. (reversible) (HMR_6013_REV)
   2-hydroxybutyrate [extracellular] + retinoate [cytosol] => 2-hydroxybutyrate [cytosol] + retinoate [extracellular]
   Genes: SLC16A8 or SLC16A6 or SLC16A7 or SLC16A3 or SLC16A1 or SLC16A4 or SLC16A5

712. HMR_6020
   pyruvate [cytosol] + retinoate [extracellular] => pyruvate [extracellular] + retinoate [cytosol]
   Genes: SLC16A8 or SLC16A6 or SLC16A7 or SLC16A3 or SLC16A1 or SLC16A4 or SLC16A5

713. HMR_4928
   H+ [extracellular] + pyruvate [extracellular] => H+ [cytosol] + pyruvate [cytosol]
   Genes: SLC16A8 or SLC16A6 or SLC16A7 or SLC16A3 or SLC16A1 or SLC16A4 or SLC16A5

714. (reversible) (HMR_6000_REV)
   acetoacetate [extracellular] + pyruvate [cytosol] => acetoacetate [cytosol] + pyruvate [extracellular]
   Genes: SLC16A8 or SLC16A6 or SLC16A7 or SLC16A3 or SLC16A1 or SLC16A4 or SLC16A5

715. HMR_6003
   acetoacetate [cytosol] + propanoate [extracellular] => acetoacetate [extracellular] + propanoate [cytosol]
   Genes: SLC16A8 or SLC16A6 or SLC16A7 or SLC16A3 or SLC16A1 or SLC16A4 or SLC16A5

716. HMR_6025
   acetoacetate [extracellular] + AKG [cytosol] => acetoacetate [cytosol] + AKG [extracellular]
   Genes: SLC16A8 or SLC16A6 or SLC16A7 or SLC16A3 or SLC16A1 or SLC16A4 or SLC16A5

717. HMR_6046
   acetoacetate [cytosol] + butyrate [extracellular] => acetoacetate [extracellular] + butyrate [cytosol]
   Genes: SLC16A8 or SLC16A6 or SLC16A7 or SLC16A3 or SLC16A1 or SLC16A4 or SLC16A5

718. Major Facilitator (Mfs) Tcdb:2.A.1.13.1 (r2125)
   acetoacetate [extracellular] + butyrate [cytosol] => acetoacetate [cytosol] + butyrate [extracellular]
   Genes: SLC16A1

719. Major Facilitator (Mfs) Tcdb:2.A.1.13.1 (r2080)
   acetate [extracellular] + acetoacetate [cytosol] => acetate [cytosol] + acetoacetate [extracellular]
   Genes: SLC16A1

720. HMR_6031
   acetate [cytosol] + formate [extracellular] => acetate [extracellular] + formate [cytosol]
   Genes: SLC16A8 or SLC16A6 or SLC16A7 or SLC16A3 or SLC16A1 or SLC16A4 or SLC16A5

721. HMR_6033
   acetate [extracellular] + L-lactate [cytosol] => acetate [cytosol] + L-lactate [extracellular]
   Genes: SLC16A8 or SLC16A6 or SLC16A7 or SLC16A3 or SLC16A1 or SLC16A4 or SLC16A5

722. HMR_6032
   acetate [cytosol] + propanoate [extracellular] => acetate [extracellular] + propanoate [cytosol]
   Genes: SLC16A8 or SLC16A6 or SLC16A7 or SLC16A3 or SLC16A1 or SLC16A4 or SLC16A5

723. Major Facilitator (Mfs) Tcdb:2.A.1.13.1 (r2110)
   acetate [extracellular] + formate [cytosol] => acetate [cytosol] + formate [extracellular]
   Genes: SLC16A1

724. HMR_6034
   acetate [cytosol] + butyrate [extracellular] => acetate [extracellular] + butyrate [cytosol]
   Genes: SLC16A8 or SLC16A6 or SLC16A7 or SLC16A3 or SLC16A1 or SLC16A4 or SLC16A5

725. Major Facilitator (Mfs) Tcdb:2.A.1.13.1 (r2111)
   acetate [extracellular] + propanoate [cytosol] => acetate [cytosol] + propanoate [extracellular]
   Genes: SLC16A1

726. HMR_6035
   acetate [cytosol] + retinoate [extracellular] => acetate [extracellular] + retinoate [cytosol]
   Genes: SLC16A8 or SLC16A6 or SLC16A7 or SLC16A3 or SLC16A1 or SLC16A4 or SLC16A5

727. Major Facilitator (Mfs) Tcdb:2.A.1.13.1 (r2113)
   acetate [extracellular] + butyrate [cytosol] => acetate [cytosol] + butyrate [extracellular]
   Genes: SLC16A1

728. Major Facilitator (Mfs) Tcdb:2.A.1.13.1 (r2101)
   acetate [cytosol] + AKG [extracellular] => acetate [extracellular] + AKG [cytosol]
   Genes: SLC16A1

729. Major Facilitator (Mfs) Tcdb:2.A.1.13.1 (r2114)
   acetate [extracellular] + retinoate [cytosol] => acetate [cytosol] + retinoate [extracellular]
   Genes: SLC16A1

730. (reversible) (HMR_6022_REV)
   acetate [cytosol] + AKG [extracellular] => acetate [extracellular] + AKG [cytosol]
   Genes: SLC16A8 or SLC16A6 or SLC16A7 or SLC16A3 or SLC16A1 or SLC16A4 or SLC16A5

731. (reversible) (HMR_6001_REV)
   acetate [extracellular] + acetoacetate [cytosol] => acetate [cytosol] + acetoacetate [extracellular]
   Genes: SLC16A8 or SLC16A6 or SLC16A7 or SLC16A3 or SLC16A1 or SLC16A4 or SLC16A5

732. (reversible) (HMR_6033_REV)
   acetate [cytosol] + L-lactate [extracellular] => acetate [extracellular] + L-lactate [cytosol]
   Genes: SLC16A8 or SLC16A6 or SLC16A7 or SLC16A3 or SLC16A1 or SLC16A4 or SLC16A5

733. (reversible) (HMR_6015_REV)
   acetate [extracellular] + pyruvate [cytosol] => acetate [cytosol] + pyruvate [extracellular]
   Genes: SLC16A8 or SLC16A6 or SLC16A7 or SLC16A3 or SLC16A1 or SLC16A4 or SLC16A5

734. Major Facilitator (Mfs) Tcdb:2.A.1.13.1 (reversible) (r2080_REV)
   acetate [cytosol] + acetoacetate [extracellular] => acetate [extracellular] + acetoacetate [cytosol]
   Genes: SLC16A1

735. (reversible) (HMR_6031_REV)
   acetate [extracellular] + formate [cytosol] => acetate [cytosol] + formate [extracellular]
   Genes: SLC16A8 or SLC16A6 or SLC16A7 or SLC16A3 or SLC16A1 or SLC16A4 or SLC16A5

736. Major Facilitator (Mfs) Tcdb:2.A.1.13.1 (reversible) (r2110_REV)
   acetate [cytosol] + formate [extracellular] => acetate [extracellular] + formate [cytosol]
   Genes: SLC16A1

737. (reversible) (HMR_6032_REV)
   acetate [extracellular] + propanoate [cytosol] => acetate [cytosol] + propanoate [extracellular]
   Genes: SLC16A8 or SLC16A6 or SLC16A7 or SLC16A3 or SLC16A1 or SLC16A4 or SLC16A5

738. Major Facilitator (Mfs) Tcdb:2.A.1.13.1 (reversible) (r2111_REV)
   acetate [cytosol] + propanoate [extracellular] => acetate [extracellular] + propanoate [cytosol]
   Genes: SLC16A1

739. (reversible) (HMR_6034_REV)
   acetate [extracellular] + butyrate [cytosol] => acetate [cytosol] + butyrate [extracellular]
   Genes: SLC16A8 or SLC16A6 or SLC16A7 or SLC16A3 or SLC16A1 or SLC16A4 or SLC16A5

740. Major Facilitator (Mfs) Tcdb:2.A.1.13.1 (reversible) (r2113_REV)
   acetate [cytosol] + butyrate [extracellular] => acetate [extracellular] + butyrate [cytosol]
   Genes: SLC16A1

741. (reversible) (HMR_6035_REV)
   acetate [extracellular] + retinoate [cytosol] => acetate [cytosol] + retinoate [extracellular]
   Genes: SLC16A8 or SLC16A6 or SLC16A7 or SLC16A3 or SLC16A1 or SLC16A4 or SLC16A5

742. Major Facilitator (Mfs) Tcdb:2.A.1.13.1 (reversible) (r2114_REV)
   acetate [cytosol] + retinoate [extracellular] => acetate [extracellular] + retinoate [cytosol]
   Genes: SLC16A1

743. Major Facilitator (Mfs) Tcdb:2.A.1.13.1 (reversible) (r2101_REV)
   acetate [extracellular] + AKG [cytosol] => acetate [cytosol] + AKG [extracellular]
   Genes: SLC16A1

744. Major Facilitator (Mfs) Tcdb:2.A.1.13.1 (r2102)
   AKG [extracellular] + formate [cytosol] => AKG [cytosol] + formate [extracellular]
   Genes: SLC16A1

745. HMR_6023
   AKG [cytosol] + formate [extracellular] => AKG [extracellular] + formate [cytosol]
   Genes: SLC16A8 or SLC16A6 or SLC16A7 or SLC16A3 or SLC16A1 or SLC16A4 or SLC16A5

746. Major Facilitator (Mfs) Tcdb:2.A.1.13.1 (r2103)
   AKG [extracellular] + propanoate [cytosol] => AKG [cytosol] + propanoate [extracellular]
   Genes: SLC16A1

747. HMR_6024
   AKG [cytosol] + propanoate [extracellular] => AKG [extracellular] + propanoate [cytosol]
   Genes: SLC16A8 or SLC16A6 or SLC16A7 or SLC16A3 or SLC16A1 or SLC16A4 or SLC16A5

748. Major Facilitator (Mfs) Tcdb:2.A.1.13.1 (r2104)
   acetoacetate [cytosol] + AKG [extracellular] => acetoacetate [extracellular] + AKG [cytosol]
   Genes: SLC16A1

749. (reversible) (HMR_6002_REV)
   acetoacetate [extracellular] + formate [cytosol] => acetoacetate [cytosol] + formate [extracellular]
   Genes: SLC16A8 or SLC16A6 or SLC16A7 or SLC16A3 or SLC16A1 or SLC16A4 or SLC16A5

750. Major Facilitator (Mfs) Tcdb:2.A.1.13.1 (r2083)
   acetoacetate [cytosol] + L-lactate [extracellular] => acetoacetate [extracellular] + L-lactate [cytosol]
   Genes: SLC16A1

751. (reversible) (HMR_6003_REV)
   acetoacetate [extracellular] + propanoate [cytosol] => acetoacetate [cytosol] + propanoate [extracellular]
   Genes: SLC16A8 or SLC16A6 or SLC16A7 or SLC16A3 or SLC16A1 or SLC16A4 or SLC16A5

752. (reversible) (HMR_6004_REV)
   acetoacetate [cytosol] + L-lactate [extracellular] => acetoacetate [extracellular] + L-lactate [cytosol]
   Genes: SLC16A8 or SLC16A6 or SLC16A7 or SLC16A3 or SLC16A1 or SLC16A4 or SLC16A5

753. (reversible) (HMR_6005_REV)
   acetoacetate [extracellular] + retinoate [cytosol] => acetoacetate [cytosol] + retinoate [extracellular]
   Genes: SLC16A8 or SLC16A6 or SLC16A7 or SLC16A3 or SLC16A1 or SLC16A4 or SLC16A5

754. (reversible) (HMR_6025_REV)
   acetoacetate [cytosol] + AKG [extracellular] => acetoacetate [extracellular] + AKG [cytosol]
   Genes: SLC16A8 or SLC16A6 or SLC16A7 or SLC16A3 or SLC16A1 or SLC16A4 or SLC16A5

755. (reversible) (HMR_6046_REV)
   acetoacetate [extracellular] + butyrate [cytosol] => acetoacetate [cytosol] + butyrate [extracellular]
   Genes: SLC16A8 or SLC16A6 or SLC16A7 or SLC16A3 or SLC16A1 or SLC16A4 or SLC16A5

756. Major Facilitator (Mfs) Tcdb:2.A.1.13.1 (reversible) (r2125_REV)
   acetoacetate [cytosol] + butyrate [extracellular] => acetoacetate [extracellular] + butyrate [cytosol]
   Genes: SLC16A1

757. Major Facilitator (Mfs) Tcdb:2.A.1.13.1 (reversible) (r2083_REV)
   acetoacetate [extracellular] + L-lactate [cytosol] => acetoacetate [cytosol] + L-lactate [extracellular]
   Genes: SLC16A1

758. HMR_5998
   H+ [extracellular] + L-lactate [extracellular] => H+ [cytosol] + L-lactate [cytosol]
   Genes: SLC16A8 or SLC16A6 or SLC16A7 or SLC16A3 or SLC16A1 or SLC16A4 or SLC16A5

759. HMR_6018
   L-lactate [cytosol] + pyruvate [extracellular] => L-lactate [extracellular] + pyruvate [cytosol]
   Genes: SLC16A8 or SLC16A6 or SLC16A7 or SLC16A3 or SLC16A1 or SLC16A4 or SLC16A5

760. HMR_6026
   AKG [cytosol] + L-lactate [extracellular] => AKG [extracellular] + L-lactate [cytosol]
   Genes: SLC16A8 or SLC16A6 or SLC16A7 or SLC16A3 or SLC16A1 or SLC16A4 or SLC16A5

761. Major Facilitator (Mfs) Tcdb:2.A.1.13.1 (r2105)
   AKG [extracellular] + L-lactate [cytosol] => AKG [cytosol] + L-lactate [extracellular]
   Genes: SLC16A1

762. HMR_6027
   AKG [cytosol] + butyrate [extracellular] => AKG [extracellular] + butyrate [cytosol]
   Genes: SLC16A8 or SLC16A6 or SLC16A7 or SLC16A3 or SLC16A1 or SLC16A4 or SLC16A5

763. Major Facilitator (Mfs) Tcdb:2.A.1.13.1 (r2106)
   AKG [extracellular] + butyrate [cytosol] => AKG [cytosol] + butyrate [extracellular]
   Genes: SLC16A1

764. HMR_6028
   AKG [cytosol] + retinoate [extracellular] => AKG [extracellular] + retinoate [cytosol]
   Genes: SLC16A8 or SLC16A6 or SLC16A7 or SLC16A3 or SLC16A1 or SLC16A4 or SLC16A5

765. Major Facilitator (Mfs) Tcdb:2.A.1.13.1 (r2107)
   AKG [extracellular] + retinoate [cytosol] => AKG [cytosol] + retinoate [extracellular]
   Genes: SLC16A1

766. HMR 9624 (HMR_9624)
   AKG [cytosol] + estrone 3-sulfate [extracellular] => AKG [extracellular] + estrone 3-sulfate [cytosol]
   Genes: SLC22A7 or SLC22A11

767. Transport of Homovanillate by Oat3 (HOMOVALte)
   AKG [extracellular] + homovanillate [cytosol] => AKG [cytosol] + homovanillate [extracellular]
   Genes: SLC22A8

768. Transport of Kynurenic Acid (KYNATEtr)
   AKG [cytosol] + 4-hydroxy-2-quinolinecarboxylic acid [extracellular] => 4-hydroxy-2-quinolinecarboxylic acid [cytosol] + AKG [extracellular]
   Genes: SLC22A8

769. Transport of Kynurenic Acid (reversible) (KYNATEtr_REV)
   4-hydroxy-2-quinolinecarboxylic acid [cytosol] + AKG [extracellular] => AKG [cytosol] + 4-hydroxy-2-quinolinecarboxylic acid [extracellular]
   Genes: SLC22A8

770. Transport by Oat1/Oat3 into Extracellular Space (CE1918te)
   AKG [cytosol] + 5-hydroxytryptophol [extracellular] => 5-hydroxytryptophol [cytosol] + AKG [extracellular]
   Genes: SLC22A8

771. Transport by Oat1/Oat3 into Extracellular Space (reversible) (CE1918te_REV)
   5-hydroxytryptophol [cytosol] + AKG [extracellular] => AKG [cytosol] + 5-hydroxytryptophol [extracellular]
   Genes: SLC22A8

772. (reversible) (HMR_6030_REV)
   2-hydroxybutyrate [extracellular] + AKG [cytosol] => 2-hydroxybutyrate [cytosol] + AKG [extracellular]
   Genes: SLC16A8 or SLC16A6 or SLC16A7 or SLC16A3 or SLC16A1 or SLC16A4 or SLC16A5

773. Transport of 3-Hydroxy-Glutarate, Extracellular, Antiport (3OHGLUTACOAT3t)
   AKG [extracellular] + 3-Hydroxy-Glutarate [cytosol] => AKG [cytosol] + 3-Hydroxy-Glutarate [extracellular]
   Genes: SLC22A8

774. Transport of 3-Hydroxy-Glutarate, Extracellular, Antiport (reversible) (3OHGLUTACOAT3t_REV)
   AKG [cytosol] + 3-Hydroxy-Glutarate [extracellular] => AKG [extracellular] + 3-Hydroxy-Glutarate [cytosol]
   Genes: SLC22A8

775. Transport of 2-Hydroxy-Glutarate, Extracellular, Antiport (2HYDOGOAT3t)
   AKG [extracellular] + 2-Hydroxy-Glutarate [cytosol] => AKG [cytosol] + 2-Hydroxy-Glutarate [extracellular]
   Genes: SLC22A8

776. Transport of 2-Hydroxy-Glutarate, Extracellular, Antiport (reversible) (2HYDOGOAT3t_REV)
   AKG [cytosol] + 2-Hydroxy-Glutarate [extracellular] => AKG [extracellular] + 2-Hydroxy-Glutarate [cytosol]
   Genes: SLC22A8

777. Transport of Glutarate, Extracellular, Antiport (GLUTAROAT3t)
   AKG [extracellular] + Glutarate [cytosol] => AKG [cytosol] + Glutarate [extracellular]
   Genes: SLC22A8

778. Transport of Glutarate, Extracellular, Antiport (reversible) (GLUTAROAT3t_REV)
   AKG [cytosol] + Glutarate [extracellular] => AKG [extracellular] + Glutarate [cytosol]
   Genes: SLC22A8

779. (reversible) (HMR_6014_REV)
   AKG [extracellular] + pyruvate [cytosol] => AKG [cytosol] + pyruvate [extracellular]
   Genes: SLC16A8 or SLC16A6 or SLC16A7 or SLC16A3 or SLC16A1 or SLC16A4 or SLC16A5

780. Major Facilitator (Mfs) Tcdb:2.A.1.13.1 (reversible) (r2102_REV)
   AKG [cytosol] + formate [extracellular] => AKG [extracellular] + formate [cytosol]
   Genes: SLC16A1

781. (reversible) (HMR_6023_REV)
   AKG [extracellular] + formate [cytosol] => AKG [cytosol] + formate [extracellular]
   Genes: SLC16A8 or SLC16A6 or SLC16A7 or SLC16A3 or SLC16A1 or SLC16A4 or SLC16A5

782. Major Facilitator (Mfs) Tcdb:2.A.1.13.1 (reversible) (r2103_REV)
   AKG [cytosol] + propanoate [extracellular] => AKG [extracellular] + propanoate [cytosol]
   Genes: SLC16A1

783. (reversible) (HMR_6024_REV)
   AKG [extracellular] + propanoate [cytosol] => AKG [cytosol] + propanoate [extracellular]
   Genes: SLC16A8 or SLC16A6 or SLC16A7 or SLC16A3 or SLC16A1 or SLC16A4 or SLC16A5

784. Major Facilitator (Mfs) Tcdb:2.A.1.13.1 (reversible) (r2104_REV)
   acetoacetate [extracellular] + AKG [cytosol] => acetoacetate [cytosol] + AKG [extracellular]
   Genes: SLC16A1

785. (reversible) (HMR_6026_REV)
   AKG [extracellular] + L-lactate [cytosol] => AKG [cytosol] + L-lactate [extracellular]
   Genes: SLC16A8 or SLC16A6 or SLC16A7 or SLC16A3 or SLC16A1 or SLC16A4 or SLC16A5

786. Major Facilitator (Mfs) Tcdb:2.A.1.13.1 (reversible) (r2105_REV)
   AKG [cytosol] + L-lactate [extracellular] => AKG [extracellular] + L-lactate [cytosol]
   Genes: SLC16A1

787. (reversible) (HMR_6027_REV)
   AKG [extracellular] + butyrate [cytosol] => AKG [cytosol] + butyrate [extracellular]
   Genes: SLC16A8 or SLC16A6 or SLC16A7 or SLC16A3 or SLC16A1 or SLC16A4 or SLC16A5

788. Major Facilitator (Mfs) Tcdb:2.A.1.13.1 (reversible) (r2106_REV)
   AKG [cytosol] + butyrate [extracellular] => AKG [extracellular] + butyrate [cytosol]
   Genes: SLC16A1

789. (reversible) (HMR_6028_REV)
   AKG [extracellular] + retinoate [cytosol] => AKG [cytosol] + retinoate [extracellular]
   Genes: SLC16A8 or SLC16A6 or SLC16A7 or SLC16A3 or SLC16A1 or SLC16A4 or SLC16A5

790. Major Facilitator (Mfs) Tcdb:2.A.1.13.1 (reversible) (r2107_REV)
   AKG [cytosol] + retinoate [extracellular] => AKG [extracellular] + retinoate [cytosol]
   Genes: SLC16A1

791. Major Facilitator (Mfs) Tcdb:2.A.1.13.1 (r2099)
   pyruvate [extracellular] + retinoate [cytosol] => pyruvate [cytosol] + retinoate [extracellular]
   Genes: SLC16A1

792. (reversible) (HMR_6016_REV)
   formate [extracellular] + pyruvate [cytosol] => formate [cytosol] + pyruvate [extracellular]
   Genes: SLC16A8 or SLC16A6 or SLC16A7 or SLC16A3 or SLC16A1 or SLC16A4 or SLC16A5

793. HMR_6016
   formate [cytosol] + pyruvate [extracellular] => formate [extracellular] + pyruvate [cytosol]
   Genes: SLC16A8 or SLC16A6 or SLC16A7 or SLC16A3 or SLC16A1 or SLC16A4 or SLC16A5

794. HMR_6038
   formate [extracellular] + L-lactate [cytosol] => formate [cytosol] + L-lactate [extracellular]
   Genes: SLC16A8 or SLC16A6 or SLC16A7 or SLC16A3 or SLC16A1 or SLC16A4 or SLC16A5

795. HMR_6037
   formate [cytosol] + propanoate [extracellular] => formate [extracellular] + propanoate [cytosol]
   Genes: SLC16A8 or SLC16A6 or SLC16A7 or SLC16A3 or SLC16A1 or SLC16A4 or SLC16A5

796. HMR_6039
   butyrate [cytosol] + formate [extracellular] => butyrate [extracellular] + formate [cytosol]
   Genes: SLC16A8 or SLC16A6 or SLC16A7 or SLC16A3 or SLC16A1 or SLC16A4 or SLC16A5

797. HMR_6048
   butyrate [extracellular] + L-lactate [cytosol] => butyrate [cytosol] + L-lactate [extracellular]
   Genes: SLC16A8 or SLC16A6 or SLC16A7 or SLC16A3 or SLC16A1 or SLC16A4 or SLC16A5

798. HMR_6019
   butyrate [cytosol] + pyruvate [extracellular] => butyrate [extracellular] + pyruvate [cytosol]
   Genes: SLC16A8 or SLC16A6 or SLC16A7 or SLC16A3 or SLC16A1 or SLC16A4 or SLC16A5

799. Major Facilitator (Mfs) Tcdb:2.A.1.13.1 (r2130)
   butyrate [extracellular] + retinoate [cytosol] => butyrate [cytosol] + retinoate [extracellular]
   Genes: SLC16A1

800. HMR_6043
   butyrate [cytosol] + propanoate [extracellular] => butyrate [extracellular] + propanoate [cytosol]
   Genes: SLC16A8 or SLC16A6 or SLC16A7 or SLC16A3 or SLC16A1 or SLC16A4 or SLC16A5

801. Butyrate Transport by Smct1 (BUTSMCT1)
   butyrate [extracellular] + Na+ [extracellular] => butyrate [cytosol] + Na+ [cytosol]
   Genes: SLC5A8

802. HMR_6051
   butyrate [cytosol] + retinoate [extracellular] => butyrate [extracellular] + retinoate [cytosol]
   Genes: SLC16A8 or SLC16A6 or SLC16A7 or SLC16A3 or SLC16A1 or SLC16A4 or SLC16A5

803. Butyrate Transport via Proton Symport, Reversible (BUTt2r)
   butyrate [extracellular] + H+ [extracellular] => butyrate [cytosol] + H+ [cytosol]
   Genes: SLC16A1

804. Major Facilitator (Mfs) Tcdb:2.A.1.13.1 (r2127)
   butyrate [cytosol] + L-lactate [extracellular] => butyrate [extracellular] + L-lactate [cytosol]
   Genes: SLC16A1

805. (reversible) (HMR_6019_REV)
   butyrate [extracellular] + pyruvate [cytosol] => butyrate [cytosol] + pyruvate [extracellular]
   Genes: SLC16A8 or SLC16A6 or SLC16A7 or SLC16A3 or SLC16A1 or SLC16A4 or SLC16A5

806. (reversible) (HMR_6048_REV)
   butyrate [cytosol] + L-lactate [extracellular] => butyrate [extracellular] + L-lactate [cytosol]
   Genes: SLC16A8 or SLC16A6 or SLC16A7 or SLC16A3 or SLC16A1 or SLC16A4 or SLC16A5

807. (reversible) (HMR_6039_REV)
   butyrate [extracellular] + formate [cytosol] => butyrate [cytosol] + formate [extracellular]
   Genes: SLC16A8 or SLC16A6 or SLC16A7 or SLC16A3 or SLC16A1 or SLC16A4 or SLC16A5

808. Major Facilitator (Mfs) Tcdb:2.A.1.13.1 (reversible) (r2130_REV)
   butyrate [cytosol] + retinoate [extracellular] => butyrate [extracellular] + retinoate [cytosol]
   Genes: SLC16A1

809. (reversible) (HMR_6043_REV)
   butyrate [extracellular] + propanoate [cytosol] => butyrate [cytosol] + propanoate [extracellular]
   Genes: SLC16A8 or SLC16A6 or SLC16A7 or SLC16A3 or SLC16A1 or SLC16A4 or SLC16A5

810. Butyrate Transport by Smct1 (reversible) (BUTSMCT1_REV)
   butyrate [cytosol] + Na+ [cytosol] => butyrate [extracellular] + Na+ [extracellular]
   Genes: SLC5A8

811. (reversible) (HMR_6051_REV)
   butyrate [extracellular] + retinoate [cytosol] => butyrate [cytosol] + retinoate [extracellular]
   Genes: SLC16A8 or SLC16A6 or SLC16A7 or SLC16A3 or SLC16A1 or SLC16A4 or SLC16A5

812. Butyrate Transport via Proton Symport, Reversible (reversible) (BUTt2r_REV)
   butyrate [cytosol] + H+ [cytosol] => butyrate [extracellular] + H+ [extracellular]
   Genes: SLC16A1

813. Major Facilitator (Mfs) Tcdb:2.A.1.13.1 (reversible) (r2127_REV)
   butyrate [extracellular] + L-lactate [cytosol] => butyrate [cytosol] + L-lactate [extracellular]
   Genes: SLC16A1

814. (reversible) (arm) (arm_HMR_0155_REV)
   butyrate => pmet_HMR_0155_REV  (cytosol)
   Genes: SLC27A6 or FABP3 or SLC27A1 or CD36 or SLC27A3 or FABP2 or FABP1 or FABP7 or FABP5 or SLC27A4 or FABP6 or FABP4 or FABP12 or FABP9

815. Major Facilitator (Mfs) Tcdb:2.A.1.13.1 (r2128)
   L-lactate [extracellular] + retinoate [cytosol] => L-lactate [cytosol] + retinoate [extracellular]
   Genes: SLC16A1

816. HMR_6042
   L-lactate [cytosol] + propanoate [extracellular] => L-lactate [extracellular] + propanoate [cytosol]
   Genes: SLC16A8 or SLC16A6 or SLC16A7 or SLC16A3 or SLC16A1 or SLC16A4 or SLC16A5

817. (reversible) (HMR_6018_REV)
   L-lactate [extracellular] + pyruvate [cytosol] => L-lactate [cytosol] + pyruvate [extracellular]
   Genes: SLC16A8 or SLC16A6 or SLC16A7 or SLC16A3 or SLC16A1 or SLC16A4 or SLC16A5

818. HMR_6049
   L-lactate [cytosol] + retinoate [extracellular] => L-lactate [extracellular] + retinoate [cytosol]
   Genes: SLC16A8 or SLC16A6 or SLC16A7 or SLC16A3 or SLC16A1 or SLC16A4 or SLC16A5

819. (reversible) (HMR_6038_REV)
   formate [cytosol] + L-lactate [extracellular] => formate [extracellular] + L-lactate [cytosol]
   Genes: SLC16A8 or SLC16A6 or SLC16A7 or SLC16A3 or SLC16A1 or SLC16A4 or SLC16A5

820. Major Facilitator (Mfs) Tcdb:2.A.1.13.1 (r2116)
   formate [extracellular] + propanoate [cytosol] => formate [cytosol] + propanoate [extracellular]
   Genes: SLC16A1

821. HMR_6040
   formate [cytosol] + retinoate [extracellular] => formate [extracellular] + retinoate [cytosol]
   Genes: SLC16A8 or SLC16A6 or SLC16A7 or SLC16A3 or SLC16A1 or SLC16A4 or SLC16A5

822. Major Facilitator (Mfs) Tcdb:2.A.1.13.1 (r2119)
   formate [extracellular] + retinoate [cytosol] => formate [cytosol] + retinoate [extracellular]
   Genes: SLC16A1

823. HMR_6529
   chloride [extracellular] + 2 formate [cytosol] => chloride [cytosol] + 2 formate [extracellular]
   Genes: SLC26A4

824. (reversible) (HMR_6037_REV)
   formate [extracellular] + propanoate [cytosol] => formate [cytosol] + propanoate [extracellular]
   Genes: SLC16A8 or SLC16A6 or SLC16A7 or SLC16A3 or SLC16A1 or SLC16A4 or SLC16A5

825. HMR_8670
   2 chloride [extracellular] + formate [cytosol] => 2 chloride [cytosol] + formate [extracellular]
   Genes: SLC26A6

826. (reversible) (HMR_6040_REV)
   formate [extracellular] + retinoate [cytosol] => formate [cytosol] + retinoate [extracellular]
   Genes: SLC16A8 or SLC16A6 or SLC16A7 or SLC16A3 or SLC16A1 or SLC16A4 or SLC16A5

827. Major Facilitator (Mfs) Tcdb:2.A.1.13.1 (reversible) (r2116_REV)
   formate [cytosol] + propanoate [extracellular] => formate [extracellular] + propanoate [cytosol]
   Genes: SLC16A1

828. HMR_6017
   propanoate [cytosol] + pyruvate [extracellular] => propanoate [extracellular] + pyruvate [cytosol]
   Genes: SLC16A8 or SLC16A6 or SLC16A7 or SLC16A3 or SLC16A1 or SLC16A4 or SLC16A5

829. Major Facilitator (Mfs) Tcdb:2.A.1.13.1 (r2123)
   propanoate [extracellular] + retinoate [cytosol] => propanoate [cytosol] + retinoate [extracellular]
   Genes: SLC16A1

830. HMR_6044
   propanoate [cytosol] + retinoate [extracellular] => propanoate [extracellular] + retinoate [cytosol]
   Genes: SLC16A8 or SLC16A6 or SLC16A7 or SLC16A3 or SLC16A1 or SLC16A4 or SLC16A5

831. Propionate Transport by Smct1 (PPASMCT1)
   Na+ [extracellular] + propanoate [extracellular] => Na+ [cytosol] + propanoate [cytosol]
   Genes: SLC5A8

832. (reversible) (HMR_6042_REV)
   L-lactate [extracellular] + propanoate [cytosol] => L-lactate [cytosol] + propanoate [extracellular]
   Genes: SLC16A8 or SLC16A6 or SLC16A7 or SLC16A3 or SLC16A1 or SLC16A4 or SLC16A5

833. HMR 9622 (HMR_9622)
   L-lactate [cytosol] + urate [extracellular] => L-lactate [extracellular] + urate [cytosol]
   Genes: SLC22A12

834. (reversible) (HMR_6049_REV)
   L-lactate [extracellular] + retinoate [cytosol] => L-lactate [cytosol] + retinoate [extracellular]
   Genes: SLC16A8 or SLC16A6 or SLC16A7 or SLC16A3 or SLC16A1 or SLC16A4 or SLC16A5

835. Major Facilitator (Mfs) Tcdb:2.A.1.13.1 (reversible) (r2128_REV)
   L-lactate [cytosol] + retinoate [extracellular] => L-lactate [extracellular] + retinoate [cytosol]
   Genes: SLC16A1

836. (reversible) (HMR_6020_REV)
   pyruvate [extracellular] + retinoate [cytosol] => pyruvate [cytosol] + retinoate [extracellular]
   Genes: SLC16A8 or SLC16A6 or SLC16A7 or SLC16A3 or SLC16A1 or SLC16A4 or SLC16A5

837. (reversible) (HMR_6017_REV)
   propanoate [extracellular] + pyruvate [cytosol] => propanoate [cytosol] + pyruvate [extracellular]
   Genes: SLC16A8 or SLC16A6 or SLC16A7 or SLC16A3 or SLC16A1 or SLC16A4 or SLC16A5

838. Major Facilitator (Mfs) Tcdb:2.A.1.13.1 (reversible) (r2123_REV)
   propanoate [cytosol] + retinoate [extracellular] => propanoate [extracellular] + retinoate [cytosol]
   Genes: SLC16A1

839. (reversible) (HMR_6044_REV)
   propanoate [extracellular] + retinoate [cytosol] => propanoate [cytosol] + retinoate [extracellular]
   Genes: SLC16A8 or SLC16A6 or SLC16A7 or SLC16A3 or SLC16A1 or SLC16A4 or SLC16A5

840. Propionate Transport by Smct1 (reversible) (PPASMCT1_REV)
   Na+ [cytosol] + propanoate [cytosol] => Na+ [extracellular] + propanoate [extracellular]
   Genes: SLC5A8

841. Major Facilitator (Mfs) Tcdb:2.A.1.13.1 (reversible) (r2099_REV)
   pyruvate [cytosol] + retinoate [extracellular] => pyruvate [extracellular] + retinoate [cytosol]
   Genes: SLC16A1

842. Pyruvate Transport by Smct1 (PYRSMCT1)
   Na+ [extracellular] + pyruvate [extracellular] => Na+ [cytosol] + pyruvate [cytosol]
   Genes: SLC5A8

843. Pyruvate Transport by Smct1 (reversible) (PYRSMCT1_REV)
   Na+ [cytosol] + pyruvate [cytosol] => Na+ [extracellular] + pyruvate [extracellular]
   Genes: SLC5A8

844. Major Facilitator (Mfs) Tcdb:2.A.1.13.1 (reversible) (r2119_REV)
   formate [cytosol] + retinoate [extracellular] => formate [extracellular] + retinoate [cytosol]
   Genes: SLC16A1

845. HMR_5446
   ATP [cytosol] + H2O [cytosol] + urate [cytosol] => ADP [cytosol] + Pi [cytosol] + urate [extracellular]
   Genes: ABCC4

846. HMR_9198
   urate [extracellular] => urate [cytosol]
   Genes: SLC2A9

847. (arm) (arm_HMR_0155)
   butyrate => pmet_HMR_0155  (extracellular)
   Genes: SLC27A6 or FABP3 or SLC27A1 or CD36 or SLC27A3 or FABP2 or FABP1 or FABP7 or FABP5 or SLC27A4 or FABP6 or FABP4 or FABP12 or FABP9

848. Transport of Homovanillate by Oat3 (reversible) (HOMOVALte_REV)
   AKG [cytosol] + homovanillate [extracellular] => AKG [extracellular] + homovanillate [cytosol]
   Genes: SLC22A8

849. HMR_6248
   estrone 3-sulfate [extracellular] => estrone 3-sulfate [cytosol]
   Genes: SLCO2B1

850. HMR_7946
   estrone 3-sulfate [extracellular] + 2 Na+ [extracellular] => estrone 3-sulfate [cytosol] + 2 Na+ [cytosol]
   Genes: SLC10A1 or SLC10A2

851. Organic Anion Transporter 5 Utilized Transport (r2346)
   10-HETE [extracellular] => 10-HETE [cytosol]
   Genes: SLC22A10

852. Fatty Acid Electroneutral Transport (No1) (FATP5tNo1)
   arachidonate [cytosol] + Na+ [cytosol] + 0.000178148 prot_Q9Y2P5 [extracellular] => arachidonate [extracellular] + Na+ [extracellular]
   Genes: SLC27A5

853. Organic Anion Transporter 5 Utilized Transport (reversible) (r2353_REV)
   bilirubin-monoglucuronoside [cytosol] => bilirubin-monoglucuronoside [extracellular]
   Genes: SLC22A10

854. Transport of Dopamine via Uniport (reversible) (DOPAtu_REV), EC 1.14.18.1
   dopamine [cytosol] => dopamine [extracellular]
   Genes: SLC22A2 or SLC22A3 or SLC22A5

855. Dopa Transport by Ent4 (reversible) (DOPAENT4tc_REV)
   dopamine [cytosol] + H+ [cytosol] => dopamine [extracellular] + H+ [extracellular]
   Genes: SLC29A4

856. HMR_6526
   2 chloride [extracellular] + Na+ [extracellular] + NH4+ [extracellular] => 2 chloride [cytosol] + Na+ [cytosol] + NH4+ [cytosol]
   Genes: SLC12A2 or SLC12A1

857. HMR_6527
   chloride [extracellular] + NH4+ [extracellular] => chloride [cytosol] + NH4+ [cytosol]
   Genes: SLC12A7 or SLC12A4 or SLC12A6

858. HMR_8671
   chloride [extracellular] + 2 iodide [cytosol] => chloride [cytosol] + 2 iodide [extracellular]
   Genes: SLC26A4

859. HMR 6989 (HMR_6989)
   iodide [extracellular] + Na+ [extracellular] => iodide [cytosol] + Na+ [cytosol]
   Genes: SLC5A5

860. HMR_7739
   iodide [cytosol] => iodide [extracellular]
   Genes: SLC5A8

861. HMR_8924
   iodide [extracellular] + 2 Na+ [extracellular] => iodide [cytosol] + 2 Na+ [cytosol]
   Genes: SLC5A5

862. Transport of Iodide via Uniport (reversible) (It_REV), EC 3.5.4.10
   iodide [cytosol] => iodide [extracellular]
   Genes: SLC5A8

863. Transport of Iodide via Uniport (It), EC 3.5.4.10
   iodide [extracellular] => iodide [cytosol]
   Genes: SLC5A8

864. HMR_9591
   alanine [extracellular] + chloride [extracellular] + 2 Na+ [extracellular] => alanine [cytosol] + chloride [cytosol] + 2 Na+ [cytosol]
   Genes: SLC6A9

865. HMR_5458
   alanine [cytosol] + glycine [extracellular] => alanine [extracellular] + glycine [cytosol]
   Genes: SLC7A5 or SLC7A10 or SLC3A2

866. HMR_5077
   alanine [extracellular] => alanine [cytosol]
   Genes: SLC7A2 or SLC7A8 or SLC7A5 or SLC36A1 or SLC7A10 or SLC7A1 or SLC43A1 or SLC7A7 or SLC7A3 or SLC43A2 or SLC3A2

867. HMR_5473
   alanine [cytosol] + glutamine [extracellular] => alanine [extracellular] + glutamine [cytosol]
   Genes: SLC7A5 or SLC7A10 or SLC3A2